One subsystem of Nostoc-punctiforme (paromita98/RECONSTRUCTION-OF-GENOME-SCALE-METABOLIC-MODEL), a genome-scale metabolic model of Nostoc punctiforme: 19 reactions.

1. Succinyl-CoA:acetyl-CoA C-acyltransferase, EC 2.3.1.16
   CoA + 3-Oxoadipyl-CoA → Acetyl-CoA + Succinyl-CoA  (cytosol)

2. acetyl-CoA:propanoyl-CoA 2-C-acetyltransferase, EC 2.3.1.16
   Acetyl-CoA + Propionyl-CoA ⇌ CoA + 2-Methylacetoacetyl-CoA  (cytosol)

3. butanoyl-CoA:acetyl-CoA C-butanoyltransferase, EC 2.3.1.16
   Acetyl-CoA + Butyryl-CoA ⇌ CoA + 3-Oxohexanoyl-CoA  (cytosol)

4. Octanoyl-CoA:acetyl-CoA C-acyltransferase, EC 2.3.1.16
   Acetyl-CoA + Octanoyl-CoA ⇌ CoA + 3-Oxodecanoyl-CoA  (cytosol)

5. myristoyl-CoA:acetylCoA C-myristoyltransferase, EC 2.3.1.16
   Acetyl-CoA + Myristoyl-CoA ⇌ CoA + 3-Oxopalmitoyl-CoA  (cytosol)

6. Decanoyl-CoA:acetyl-CoA C-acyltransferase, EC 2.3.1.16
   Acetyl-CoA + Decanoyl-CoA ⇌ CoA + 3-Oxododecanoyl-CoA  (cytosol)

7. Hexanoyl-CoA:acetyl-CoA C-acyltransferase, EC 2.3.1.16
   Acetyl-CoA + Hexanoyl-CoA ⇌ CoA + 3-Oxooctanoyl-CoA  (cytosol)

8. rxn03796, EC 2.3.1.16
   CoA + Benzoyl acetyl-CoA ⇌ H+ + Acetyl-CoA + Benzoyl-CoA  (cytosol)

9. Acyl-CoA:acetyl-CoA C-acyltransferase, EC 2.3.1.16
   Acetyl-CoA + Acyl-CoA ⇌ CoA + 3-Oxoacyl-CoA  (cytosol)

10. Lauroyl-CoA:acetyl-CoA C-acyltransferase, EC 2.3.1.16
   Acetyl-CoA + Lauroyl-CoA ⇌ CoA + 3-Oxotetradecanoyl-CoA  (cytosol)

11. rxn07681, EC 2.3.1.16
   Acetyl-CoA + OPC6-CoA ⇌ CoA + 3-Oxo-OPC8-CoA  (cytosol)

12. rxn07685, EC 2.3.1.16
   Acetyl-CoA + OPC4-CoA ⇌ CoA + 3-Oxo-OPC6-CoA  (cytosol)

13. rxn07689, EC 2.3.1.16
   Acetyl-CoA + (+)-7-Isojasmonic acid CoA ⇌ CoA + 3-Oxo-OPC4-CoA  (cytosol)

14. rxn07727, EC 2.3.1.16
   Acetyl-CoA + (4Z,7Z,10Z,13Z,16Z,19Z)-Docosahexaenoyl-CoA ⇌ CoA + (6Z,9Z,12Z,15Z,18Z,21Z)-3-Oxotetracosahexa-6,9,12,15,18,21-enoyl-CoA  (cytosol)

15. rxn07743, EC 2.3.1.16
   Acetyl-CoA + (4Z,7Z,10Z,13Z,16Z)-Docosapentaenoyl-CoA ⇌ CoA + (6Z,9Z,12Z,15Z,18Z)-3-Oxotetracosapenta-6,9,12,15,18-enoyl-CoA  (cytosol)

16. 7-methyl-3-oxo-6-octenoyl-CoA:acetyl-CoA C-acyltransferase, EC 2.3.1.16
   CoA + 7-Methyl-3-oxo-6-octenoyl-CoA ⇌ Acetyl-CoA + 5-Methylhex-4-enoyl-CoA  (cytosol)

17. 3-methylcrotonyl-CoA:acetyl-CoA C-acyltransferase, EC 2.3.1.16
   CoA + 5-Methyl-3-oxo-4-hexenoyl-CoA ⇌ H+ + Acetyl-CoA + Dimethylacryloyl-CoA  (cytosol)

18. acetyl-CoA C-acyltransferase, putative / 3-ketoacyl-CoA thiolase, putative, EC 2.3.1.16
   CoA + 3alpha,7alpha-Dihydroxy-5beta-24-oxocholestanoyl-CoA → Propionyl-CoA + Chenodeoxyglycocholoyl-CoA  (cytosol)

19. 3-ketoacyl-CoA thiolase, EC 2.3.1.16
   CoA + 3-Oxostearoyl-CoA → H+ + Acetyl-CoA + Palmitoyl-CoA  (cytosol)

Subsystem: 10-trans-heptadecenoyl-CoA degradation (MFE-dependent, yeast)